One subsystem of AGORA2 Enterococcus faecalis TX0012, a genome-scale metabolic model of Enterococcus faecalis TX0012, version 2.01: 3 reactions and 8 genes.

1. Superoxide Dismutase, EC 1.15.1.1
   2 H+ + 2 superoxide → Hydrogen peroxide + O2  (cytosol)
   Genes: HMPREF9499_RS14875 or WP_002361201.1

2. hydrogen peroxide reductase (thioredoxin), EC 1.11.1.7
   Hydrogen peroxide + Reduced thioredoxin → 2 H2O + Oxidized thioredoxin  (cytosol)
   Genes: WP_002408003.1 or WP_002369662.1 or HMPREF9499_RS09425

3. Hydrogen-Peroxide:Hydrogen-Peroxide Oxidoreductase Ec:1.11.1.6
   2 Hydrogen peroxide → 2 H2O + O2  (cytosol)
   Genes: (WP_002408489.1 or HMPREF9499_RS12860 or HMPREF9499_RS08840) or (WP_002408489.1 or HMPREF9499_RS12860 or HMPREF9499_RS08840)

Subsystem: ROS detoxification